One subsystem of CP032419 (sDiegoMart/coralme), a genome-scale metabolic model of an organism or community that the file does not name: 39 reactions and 42 genes.
The model file names no subsystems; reactions are grouped by the subsystem or pathway that their identifiers have in BiGG, VMH, KEGG or MetaCyc, so a group may be only a fragment of its pathway.

1. Acetylornithine deacetylase, EC 3.5.1.14, 3.5.1.16, 2.3.1.1, 2.3.1.35
   H2O + N2-Acetyl-L-ornithine => Acetate + Ornithine  (cytosol)
   Genes: G_PA14_68770 or G_PA14_57210

2. Ornithine carbamoyltransferase, EC 2.1.3.3
   Ornithine + Carbamoyl phosphate <=> Phosphate + H+ + L-Citrulline  (cytosol)
   Genes: G_PA14_18610 and G_PA14_68340

3. Argininosuccinate synthase, EC 6.3.4.5
   ATP + L-Aspartate + L-Citrulline => H+ + AMP + Diphosphate + N(omega)-(L-Arginino)succinate  (cytosol)
   Genes: G_PA14_18740

4. Argininosuccinate lyase, EC 4.3.2.1
   N(omega)-(L-Arginino)succinate <=> Fumarate + L-Arginine  (cytosol)
   Genes: G_PA14_69500

5. Arginine decarboxylase, EC 4.1.1.19
   H+ + L-Arginine => CO2 + Agmatine  (cytosol)
   Genes: G_PA14_63990 or G_PA14_41020

6. L Arginine pyruvate transaminase, EC 2.6.1.84
   Pyruvate + L-Arginine <=> L-Alanine + 2-Oxoarginine  (cytosol)
   Genes: G_PA14_65770

7. Oxoarginine decarboxylase, EC 4.1.1.75
   H+ + 2-Oxoarginine => CO2 + 4-Guanidinobutanal  (cytosol)
   Genes: G_PA14_65795

8. 4 Guanidinobutanoate, EC 1.2.1.54, 1.2.1.-
   H2O + NAD+ + 4-Guanidinobutanal => 2 H+ + NADH + 4 Guanidinobutanoate  (cytosol)
   Genes: G_PA14_70140

9. 4-Guanidinobutanoate amidinohydrolase, EC 3.5.3.7
   H2O + 4 Guanidinobutanoate => 4-Aminobutanoate + Urea  (cytosol)
   Genes: G_PA14_46070

10. 4-aminobutyrate transaminase, EC 2.6.1.19, 2.6.1.22
   2-Oxoglutarate + 4-Aminobutanoate => L-Glutamate + Succinic semialdehyde  (cytosol)
   Genes: G_PA14_03450

11. N-acetylglutamate synthase, EC 2.3.1.1, 2.3.1.35
   L-Glutamate + Acetyl-CoA => H+ + CoA + N-Acetyl-L-glutamate  (cytosol)
   Genes: G_PA14_68740 or G_PA14_57210

12. Acetylglutamate kinase, EC 2.7.2.8
   ATP + N-Acetyl-L-glutamate => ADP + N-Acetyl-L-glutamyl 5-phosphate  (cytosol)
   Genes: G_PA14_70280

13. N-acetyl-g-glutamyl-phosphate reductase, EC 1.2.1.38
   Phosphate + NADP+ + N-Acetyl-L-glutamate 5-semialdehyde <=> H+ + NADPH + N-Acetyl-L-glutamyl 5-phosphate  (cytosol)
   Genes: G_PA14_08480

14. Acetylornithine transaminase, EC 2.6.1.11, 2.6.1.17
   2-Oxoglutarate + N2-Acetyl-L-ornithine <=> L-Glutamate + N-Acetyl-L-glutamate 5-semialdehyde  (cytosol)
   Genes: G_PA14_52720

15. N-acetylornithine deacetylase, EC 3.5.1.16
   H2O + N-Acetyl-L-glutamate 5-semialdehyde => Acetate + L-Glutamate 5-semialdehyde  (cytosol)
   Genes: G_PA14_68770 or G_PA14_71180

16. L-glutamate 5-semialdehyde dehydratase (spontaneous)
   L-Glutamate 5-semialdehyde => H2O + H+ + 1-Pyrroline-5-carboxylate  (cytosol)
   Genes: G_PA_s0001

17. 1-pyrroline-5-carboxylate dehydrogenase, EC 1.2.1.88, 1.5.1.12, 1.5.5.2
   2 H2O + NAD+ + 1-Pyrroline-5-carboxylate => L-Glutamate + H+ + NADH  (cytosol)
   Genes: G_PA14_54170

18. Glutamate 5-kinase, EC 2.7.2.11
   ATP + L-Glutamate => ADP + L-Glutamate 5-phosphate  (cytosol)
   Genes: G_PA14_60420

19. Glutamate-5-semialdehyde dehydrogenase, EC 1.2.1.41
   H+ + NADPH + L-Glutamate 5-phosphate => Phosphate + NADP+ + L-Glutamate 5-semialdehyde  (cytosol)
   Genes: G_PA14_12010

20. 2-keto-4-methylthiobutyrate transamination, EC 2.6.1.5, 2.6.1.57, 2.6.1.-
   L-Glutamate + 2-keto-4-methylthiobutyrate => 2-Oxoglutarate + L-Methionine  (cytosol)
   Genes: G_PA14_14940

21. Putrescine Transaminase, EC 2.6.1.29, 2.6.1.82, 2.6.1.-
   2-Oxoglutarate + Putrescine => L-Glutamate + 4-Aminobutanal  (cytosol)
   Genes: G_PA14_03900

22. Aminobutyraldehyde dehydrogenase, EC 1.2.1.-, 1.2.1.19, 1.2.1.3, 1.2.1.54
   H2O + NAD+ + 4-Aminobutanal => 2 H+ + NADH + 4-Aminobutanoate  (cytosol)
   Genes: G_PA14_70140 or G_PA14_35880

23. Succinylornithine transaminase, EC 2.6.1.81, 2.6.1.11, 2.6.1.17
   2-Oxoglutarate + N2-Succinyl-L-ornithine => L-Glutamate + N2-Succinyl-L-glutamate 5-semialdehyde  (cytosol)
   Genes: G_PA14_52720

24. Succinylglutamic semialdehyde dehydrogenase, EC 1.2.1.71
   H2O + NAD+ + N2-Succinyl-L-glutamate 5-semialdehyde => 2 H+ + NADH + N2-Succinyl-L-glutamate  (cytosol)
   Genes: G_PA14_52670

25. Succinylglutamate desuccinylase, EC 3.5.1.96
   H2O + N2-Succinyl-L-glutamate => L-Glutamate + Succinate  (cytosol)
   Genes: G_PA14_52630

26. Pyrroline-5-carboxylate reductase, EC 1.5.1.2
   2 H+ + NADPH + 1-Pyrroline-5-carboxylate => NADP+ + L-Proline  (cytosol)
   Genes: G_PA14_05150

27. Proline dehydrogenase, EC 1.5.-.-, 1.5.99.8, 1.2.1.88, 1.5.5.2
   FAD + L-Proline => H+ + FADH2 + 1-Pyrroline-5-carboxylate  (cytosol)
   Genes: G_PA14_54170

28. Succinate-semialdehyde dehydrogenase (NADP), EC 1.2.1.16, 1.2.1.79, 1.2.1.20
   H2O + NADP+ + Succinic semialdehyde => 2 H+ + NADPH + Succinate  (cytosol)
   Genes: G_PA14_03430

29. Arginine succinyltransferase, EC 2.3.1.109
   Succinyl-CoA + L-Arginine => H+ + CoA + N2-Succinyl-L-arginine  (cytosol)
   Genes: G_PA14_52690 and G_PA14_52700

30. Succinylarginine dihydrolase, EC 3.5.3.23
   2 H2O + 2 H+ + N2-Succinyl-L-arginine => 2 Ammonium + CO2 + N2-Succinyl-L-ornithine  (cytosol)
   Genes: G_PA14_52660

31. L-Arginine amidinohydrolase, EC 3.5.3.17, 3.5.3.8, 3.5.3.7
   H2O + L-Arginine => Ornithine + Urea  (cytosol)
   Genes: G_PA14_46070

32. Ornithine Decarboxylase, EC 4.1.1.17
   H+ + Ornithine => CO2 + Putrescine  (cytosol)
   Genes: G_PA14_58630

33. Spermidine synthase, EC 2.5.1.16
   S-Adenosylmethioninamine + Putrescine => H+ + 5-Methylthioadenosine + Spermidine  (cytosol)
   Genes: G_PA14_42690

34. 5  methylthioadenosine phosphorylase, EC 2.4.2.28, 2.4.2.44
   Phosphate + 5-Methylthioadenosine => Adenine + 5-Methylthio-5-deoxy-D-ribose 1-phosphate  (cytosol)
   Genes: G_PA14_25210

35. 5-methylthioribose-1-phosphate isomerase, EC 5.3.1.23
   5-Methylthio-5-deoxy-D-ribose 1-phosphate <=> 5-Methylthio-5-deoxy-D-ribulose 1-phosphate  (cytosol)
   Genes: G_PA14_23250

36. 5-Methylthio-5-deoxy-D-ribulose 1-phosphate dehydratase, EC 4.2.1.109
   5-Methylthio-5-deoxy-D-ribulose 1-phosphate => H2O + 2,3-diketo-5-methylthio-1-phosphopentane  (cytosol)
   Genes: G_PA14_42740

37. Adenosylmethionine decarboxylase, EC 4.1.1.50
   H+ + S-Adenosyl-L-methionine => CO2 + S-Adenosylmethioninamine  (cytosol)
   Genes: G_PA14_08390

38. Aminopeptidase (pro-gly), EC 3.4.11.1, 3.4.11.2
   H2O + L-Prolinylglycine => Glycine + L-Proline  (cytosol)
   Genes: G_PA14_14470 or G_PA14_24270

39. Carbamoyl-phosphate synthase (glutamine-hydrolysing), EC 6.3.5.5
   2 ATP + H2O + Bicarbonate + L-Glutamine => 2 ADP + L-Glutamate + Phosphate + 2 H+ + Carbamoyl phosphate  (cytosol)
   Genes: G_PA14_62910 and G_PA14_62930

Genes: G_PA14_03450, G_PA14_70140, G_PA14_35880, G_PA14_70280, G_PA14_68740, G_PA14_57210, G_PA14_68770, G_PA14_52720, G_PA14_08390, G_PA14_08480, G_PA14_14470, G_PA14_24270, G_PA14_63990, G_PA14_41020, G_PA14_69500, G_PA14_18740, G_PA14_65770, G_PA14_52690, G_PA14_52700, G_PA_s0001, G_PA14_12010, G_PA14_60420, G_PA14_46070, G_PA14_42740, G_PA14_25210, G_PA14_23250, G_PA14_71180, G_PA14_65795, G_PA14_18610, G_PA14_68340, G_PA14_58630, G_PA14_54170, G_PA14_05150, G_PA14_03900, G_PA14_52660, G_PA14_52630, G_PA14_52670, G_PA14_42690, G_PA14_03430, G_PA14_62910, G_PA14_62930, G_PA14_14940

Subsystem: Arginine and proline metabolism